Glycerophospholipid metabolism in Brucella melitensis
Subsystem of Brucella melitensis 16M (ModelSEED/ProjectNotebooks), a genome-scale metabolic model of Brucella melitensis. It holds 5 reactions and 3 genes.
The model file names no subsystems; reactions are grouped by the subsystem or pathway that their identifiers have in BiGG, VMH, KEGG or MetaCyc, so a group may be only a fragment of its pathway.

1. sn-Glycero-3-phosphocholine glycerophosphohydrolase, EC 3.1.4.2, 3.1.4.46
   Glycerophosphocholine + H2O ⇌ Glycerol-3-phosphate + Choline  (cytosol)
   Genes: peg_818

2. sn-Glycero-3-phosphoethanolamine glycerophosphohydrolase, EC 3.1.4.2, 3.1.4.46
   Glycerophosphoethanolamine + H2O ⇌ Glycerol-3-phosphate + Aminoethanol  (cytosol)
   Genes: peg_818

3. sn-Glycerol-3-phosphate:NADP+ 2-oxidoreductase, EC 1.1.1.94
   Glycerol-3-phosphate + NADP ⇌ NADPH + Glycerone-phosphate + H+  (cytosol)
   Genes: peg_174

4. sn-Glycerol-3-phosphate:NAD+ 2-oxidoreductase, EC 1.1.1.8, 1.1.1.94
   NAD + Glycerol-3-phosphate ⇌ NADH + Glycerone-phosphate + H+  (cytosol)
   Genes: peg_174

5. sn-Glycerol-3-phosphate:(acceptor) 2-oxidoreductase, EC 1.1.5.3, 1.1.99.5
   Glycerol-3-phosphate + FAD ⇌ Glycerone-phosphate + FADH2  (cytosol)
   Genes: peg_1748